# Inositol phosphate metabolism - Streptococcus mutans UA159 (serotype c)
KEGG pathway smu00562
Organism: Streptococcus mutans UA159 (serotype c) (Prokaryotes > Bacteria > Bacilli > Streptococcus)
The steps and any description are KEGG's general ones. This genome's genes are matched to them by orthology.
Class: Metabolism > Carbohydrate metabolism

Reactions
- 1D-myo-Inositol 3-phosphate => myo-Inositol. 1D-myo-Inositol 3-phosphate + H2O <=> myo-Inositol + Orthophosphate (R01187, EC 3.1.3.25). Catalysed by myo-inositol-1(or 4)-monophosphatase: SMU_1140c.
- Inositol 1-phosphate => myo-Inositol. Inositol 1-phosphate + H2O <=> myo-Inositol + Orthophosphate (R01185, EC 3.1.3.25). Catalysed by myo-inositol-1(or 4)-monophosphatase: SMU_1140c.
- Glycerone phosphate => D-Glyceraldehyde 3-phosphate. D-Glyceraldehyde 3-phosphate <=> Glycerone phosphate (R01015, EC 5.3.1.1). Catalysed by triosephosphate isomerase (TIM): SMU_715.
- myo-Inositol 4-phosphate => myo-Inositol. myo-Inositol 4-phosphate + H2O <=> myo-Inositol + Orthophosphate (R01186, EC 3.1.3.25). Catalysed by myo-inositol-1(or 4)-monophosphatase: SMU_1140c.
